Carbon fixation in photosynthetic organisms - Rhodopseudomonas sp. P1
KEGG pathway rhoe00710
Organism: Rhodopseudomonas sp. P1 (Prokaryotes > Bacteria > Alphaproteobacteria > Rhodopseudomonas)
Derived from the reference map by orthology, which does not show that the pathway is active here.
Only part of this genome's gene assignments is listed here.
Class: Metabolism > Energy metabolism

CAM (Crassulacean acid metabolism), dark (module M00168, complete in this genome):
1. Phosphoenolpyruvate + CO2 => Oxaloacetate. Orthophosphate + Oxaloacetate <=> H2O + Phosphoenolpyruvate + CO2 (R00345, EC 4.1.1.31). Catalysed by phosphoenolpyruvate carboxylase: ppc (LRC39_08885).
2. Oxaloacetate => (S)-Malate. (S)-Malate + NAD+ <=> Oxaloacetate + NADH + H+ (R00342, EC 1.1.1.37). Catalysed by malate dehydrogenase: mdh (LRC39_00955).

Reductive pentose phosphate cycle (Calvin cycle) (module M00165, partly present):
1. CO2 + D-Ribulose 1,5-bisphosphate => 3-Phospho-D-glycerate. Reaction R00024.
2. 3-Phospho-D-glycerate => 3-Phospho-D-glyceroyl phosphate. Reaction R01512.
3. 3-Phospho-D-glyceroyl phosphate => D-Glyceraldehyde 3-phosphate. D-Glyceraldehyde 3-phosphate + Orthophosphate + NAD+ <=> 3-Phospho-D-glyceroyl phosphate + NADH + H+ (R01061, EC 1.2.1.12). Catalysed by glyceraldehyde 3-phosphate dehydrogenase (phosphorylating): gap (LRC39_05015).
4. D-Glyceraldehyde 3-phosphate <=> Glycerone phosphate (R01015, EC 5.3.1.1). Catalysed by triosephosphate isomerase (TIM): tpiA (LRC39_14550).
5. D-Glyceraldehyde 3-phosphate + Glycerone phosphate => D-Fructose 1,6-bisphosphate. D-Fructose 1,6-bisphosphate <=> Glycerone phosphate + D-Glyceraldehyde 3-phosphate (R01068, EC 4.1.2.13). Catalysed by fructose-bisphosphate aldolase, class II: fba (LRC39_23510).
6. D-Fructose 1,6-bisphosphate => D-Fructose 6-phosphate. D-Fructose 1,6-bisphosphate + H2O <=> D-Fructose 6-phosphate + Orthophosphate (R00762, EC 3.1.3.11). Catalysed by fructose-1,6-bisphosphatase II / sedoheptulose-1,7-bisphosphatase: glpX (LRC39_12790).
7. D-Fructose 6-phosphate + D-Glyceraldehyde 3-phosphate <=> D-Erythrose 4-phosphate + D-Xylulose 5-phosphate (R01067, EC 2.2.1.1). Catalysed by transketolase: tkt (LRC39_05020), tkt (LRC39_23515).
8. D-Erythrose 4-phosphate + Glycerone phosphate => Sedoheptulose 1,7-bisphosphate. Sedoheptulose 1,7-bisphosphate <=> Glycerone phosphate + D-Erythrose 4-phosphate (R01829, EC 4.1.2.13). Catalysed by fructose-bisphosphate aldolase, class II: fba.
9. From the product of step 7: D-Erythrose 4-phosphate + D-Fructose 6-phosphate => Sedoheptulose 7-phosphate + D-Glyceraldehyde 3-phosphate. Sedoheptulose 7-phosphate + D-Glyceraldehyde 3-phosphate <=> D-Erythrose 4-phosphate + D-Fructose 6-phosphate (R08575, EC 2.2.1.2). Catalysed by transaldolase / glucose-6-phosphate isomerase: LRC39_18645.
10. From the product of step 8: Sedoheptulose 1,7-bisphosphate => Sedoheptulose 7-phosphate. Sedoheptulose 1,7-bisphosphate + H2O <=> Sedoheptulose 7-phosphate + Orthophosphate (R01845, EC 3.1.3.11, 3.1.3.37). Catalysed by fructose-1,6-bisphosphatase II / sedoheptulose-1,7-bisphosphatase: glpX.
11. Sedoheptulose 7-phosphate + D-Glyceraldehyde 3-phosphate <=> D-Ribose 5-phosphate + D-Xylulose 5-phosphate (R01641, EC 2.2.1.1). Catalysed by transketolase: tkt.
12. D-Ribose 5-phosphate <=> D-Ribulose 5-phosphate (R01056, EC 5.3.1.6). Catalysed by ribose 5-phosphate isomerase A: rpiA (LRC39_10065).
13. From the product of step 11: D-Xylulose 5-phosphate => D-Ribulose 5-phosphate. D-Ribulose 5-phosphate <=> D-Xylulose 5-phosphate (R01529, EC 5.1.3.1). Catalysed by ribulose-phosphate 3-epimerase: rpe (LRC39_19570).
14. D-Ribulose 5-phosphate => D-Ribulose 1,5-bisphosphate. Reaction R01523.

Further reactions:
  Pyruvate => Phosphoenolpyruvate. ATP + Pyruvate + Orthophosphate <=> AMP + Phosphoenolpyruvate + Diphosphate (R00206, EC 2.7.9.1). Catalysed by pyruvate, orthophosphate dikinase: ppdK (LRC39_05615).

Modules complete in this genome:
  CAM (Crassulacean acid metabolism), dark (M00168)
  CAM (Crassulacean acid metabolism), light (M00169)
